A KEGG organism pathway
Organism: Kitasatospora albolonga (Prokaryotes > Bacteria > Actinomycetota > Kitasatospora) (part 3 of 3)
Genes are placed on KEGG's reference pathway by orthology. The organism may not use every step.

## Further reactions
* 2-Phospho-D-glycerate <=> 3-Phospho-D-glycerate (R01518, EC 5.4.2.11). Catalysed by 2,3-bisphosphoglycerate-dependent phosphoglycerate mutase: B7C62_19350; 2,3-bisphosphoglycerate-dependent phosphoglycerate mutase: B7C62_20255.
* Ammonia <=> L-Glutamine. L-Glutamine + H2O <=> L-Glutamate + Ammonia (R00256, EC 3.5.1.2, 6.3.5.5). Catalysed by glutaminase: B7C62_00695, B7C62_09205; carbamoyl-phosphate synthase large subunit: carB; carbamoyl-phosphate synthase small subunit: B7C62_03940; phosphoribosylformylglycinamidine synthase subunit PurQ / glutaminase: B7C62_18400.
* L-Proline <=> (S)-1-Pyrroline-5-carboxylate. L-Proline + NAD+ <=> (S)-1-Pyrroline-5-carboxylate + NADH + H+ (R01248, EC 1.5.1.2). Catalysed by pyrroline-5-carboxylate reductase: B7C62_14265.
* L-Proline <=> (S)-1-Pyrroline-5-carboxylate. L-Proline + NADP+ <=> (S)-1-Pyrroline-5-carboxylate + NADPH + H+ (R01251, EC 1.5.1.2). Catalysed by pyrroline-5-carboxylate reductase: B7C62_14265.
* L-Proline <=> (S)-1-Pyrroline-5-carboxylate. L-Proline + Quinone <=> (S)-1-Pyrroline-5-carboxylate + Hydroquinone (R01253, EC 1.5.5.2). Catalysed by proline dehydrogenase: B7C62_26795.
* ATP + Glycerol <=> ADP + sn-Glycerol 3-phosphate (R00847, EC 2.7.1.30). Catalysed by glycerol kinase: B7C62_04965.
* Links sn-Glycerol 3-phosphate and Glycerol. sn-Glycerol 3-phosphate + H2O <=> Glycerol + Orthophosphate (R00841, EC 3.1.3.21). Catalysed by glycerol-1-phosphatase: B7C62_05750.
* Links D-Glyceraldehyde and D-Glycerate. D-Glyceraldehyde + NAD+ + H2O <=> D-Glycerate + NADH + H+ (R01752, EC 1.2.1.3). Catalysed by aldehyde dehydrogenase (NAD+): B7C62_03855, B7C62_05290, B7C62_08470, B7C62_09910, B7C62_14640, B7C62_23155.
* CDP-diacylglycerol <=> Phosphatidylserine. CDP-diacylglycerol + L-Serine <=> CMP + Phosphatidylserine (R01800, EC 2.7.8.8). Catalysed by CDP-diacylglycerol---serine O-phosphatidyltransferase: B7C62_31640.
* Phosphatidylserine <=> Phosphatidylethanolamine. Phosphatidylserine <=> Phosphatidylethanolamine + CO2 (R02055, EC 4.1.1.65). Catalysed by phosphatidylserine decarboxylase: B7C62_31645.
* Phosphatidate <=> CDP-diacylglycerol. CTP + Phosphatidate <=> Diphosphate + CDP-diacylglycerol (R01799, EC 2.7.7.41). Catalysed by phosphatidate cytidylyltransferase: B7C62_27465.
* Phosphatidate <=> 1-Acyl-sn-glycerol 3-phosphate. Phosphatidate + CoA <=> 1-Acyl-sn-glycerol 3-phosphate + Acyl-CoA (R02241, EC 2.3.1.51). Catalysed by 1-acyl-sn-glycerol-3-phosphate acyltransferase: B7C62_02800, B7C62_04390, B7C62_05550, B7C62_07400.
* Phosphatidylcholine <=> 1,2-Diacyl-sn-glycerol. Phosphatidylcholine + H2O <=> 1,2-Diacyl-sn-glycerol + Choline phosphate (R01312, EC 3.1.4.3). Catalysed by phospholipase C: B7C62_26575, B7C62_33000.
* 1,2-Diacyl-sn-glycerol <=> Phosphatidate. ATP + 1,2-Diacyl-sn-glycerol <=> ADP + Phosphatidate (R02240, EC 2.7.1.107). Catalysed by diacylglycerol kinase (ATP): B7C62_04815.
* Links Triacylglycerol and 1,2-Diacyl-sn-glycerol. Triacylglycerol + CoA <=> 1,2-Diacyl-sn-glycerol + Acyl-CoA (R02251, EC 2.3.1.20). Catalysed by wax synthase / diacylglycerol O-acyltransferase: B7C62_33595.
* Phosphatidylethanolamine <=> 1,2-Diacyl-sn-glycerol. Phosphatidylethanolamine + H2O <=> 1,2-Diacyl-sn-glycerol + Ethanolamine phosphate (R02052, EC 3.1.4.3). Catalysed by phospholipase C: B7C62_26575, B7C62_33000.
* ADP <=> ATP. ATP + NDP <=> ADP + Nucleoside triphosphate (R00331, EC 2.7.4.6). Catalysed by nucleoside-diphosphate kinase: B7C62_09710.
* L-Ornithine <=> L-Glutamate 5-semialdehyde. L-Ornithine + 2-Oxoglutarate <=> L-Glutamate 5-semialdehyde + L-Glutamate (R00667, EC 2.6.1.13). Catalysed by ornithine--oxo-acid transaminase: B7C62_22805, B7C62_32725.
* L-Glutamate 5-semialdehyde <=> L-Glutamyl 5-phosphate. L-Glutamate 5-semialdehyde + Orthophosphate + NADP+ <=> L-Glutamyl 5-phosphate + NADPH + H+ (R03313, EC 1.2.1.41). Catalysed by glutamate-5-semialdehyde dehydrogenase: B7C62_09570.
* N-Acetyl-L-glutamate 5-semialdehyde <=> N-Acetyl-L-glutamate 5-phosphate. N-Acetyl-L-glutamate 5-semialdehyde + Orthophosphate + NADP+ <=> N-Acetyl-L-glutamate 5-phosphate + NADPH + H+ (R03443, EC 1.2.1.38). Catalysed by N-acetyl-gamma-glutamyl-phosphate reductase: B7C62_04465.
* S-Adenosylmethioninamine + Putrescine <=> Spermidine. S-Adenosylmethioninamine + Putrescine <=> 5'-Methylthioadenosine + Spermidine (R01920, EC 2.5.1.16). Catalysed by spermidine synthase: B7C62_15540.
* sn-Glycerol 3-phosphate <=> Glycerone phosphate. sn-Glycerol 3-phosphate + NAD+ <=> Glycerone phosphate + NADH + H+ (R00842, EC 1.1.1.94). Catalysed by glycerol-3-phosphate dehydrogenase (NAD(P)+): B7C62_27200.
* sn-Glycerol 3-phosphate <=> Glycerone phosphate. sn-Glycerol 3-phosphate + NADP+ <=> Glycerone phosphate + NADPH + H+ (R00844, EC 1.1.1.94). Catalysed by glycerol-3-phosphate dehydrogenase (NAD(P)+): B7C62_27200.
* sn-Glycerol 3-phosphate <=> Glycerone phosphate. sn-Glycerol 3-phosphate + FAD <=> Glycerone phosphate + FADH2 (R00848, EC 1.1.5.3). Catalysed by glycerol-3-phosphate dehydrogenase: B7C62_04970, B7C62_22515.
* D-Ribulose 5-phosphate <=> D-Xylulose 5-phosphate (R01529, EC 5.1.3.1). Catalysed by ribulose-phosphate 3-epimerase: B7C62_03875.
* 2-Polyprenyl-6-methoxy-1,4-benzoquinone <=> 2-Polyprenyl-3-methyl-6-methoxy-1,4-benzoquinone. 2-Polyprenyl-6-methoxy-1,4-benzoquinone + S-Adenosyl-L-methionine <=> 2-Polyprenyl-3-methyl-6-methoxy-1,4-benzoquinone + S-Adenosyl-L-homocysteine (R08774). Catalysed by demethylmenaquinone methyltransferase / 2-methoxy-6-polyprenyl-1,4-benzoquinol methylase: B7C62_21275.
* D-Fructose 6-phosphate <=> D-Fructose 1,6-bisphosphate. ATP + D-Fructose 6-phosphate <=> ADP + D-Fructose 1,6-bisphosphate (R00756, EC 2.7.1.11). Catalysed by ATP-dependent phosphofructokinase / diphosphate-dependent phosphofructokinase: B7C62_02785, B7C62_26075.
* D-Fructose 1,6-bisphosphate <=> Glycerone phosphate + D-Glyceraldehyde 3-phosphate (R01068, EC 4.1.2.13). Catalysed by fructose-bisphosphate aldolase, class II: B7C62_00060, B7C62_15520.
* D-Glyceraldehyde 3-phosphate <=> Glycerone phosphate (R01015, EC 5.3.1.1). Catalysed by triosephosphate isomerase (TIM): B7C62_06440.
* D-Glyceraldehyde 3-phosphate <=> 3-Phospho-D-glyceroyl phosphate. D-Glyceraldehyde 3-phosphate + Orthophosphate + NAD+ <=> 3-Phospho-D-glyceroyl phosphate + NADH + H+ (R01061, EC 1.2.1.12). Catalysed by glyceraldehyde 3-phosphate dehydrogenase (phosphorylating): B7C62_06450, B7C62_32810.
* D-Glyceraldehyde 3-phosphate + D-Fructose 6-phosphate <=> D-Erythrose 4-phosphate + D-Xylulose 5-phosphate. D-Fructose 6-phosphate + D-Glyceraldehyde 3-phosphate <=> D-Erythrose 4-phosphate + D-Xylulose 5-phosphate (R01067, EC 2.2.1.1). Catalysed by transketolase: B7C62_06380, B7C62_09840, B7C62_32855.
* D-Glyceraldehyde 3-phosphate + Sedoheptulose 7-phosphate <=> D-Xylulose 5-phosphate + D-Ribose 5-phosphate. Sedoheptulose 7-phosphate + D-Glyceraldehyde 3-phosphate <=> D-Ribose 5-phosphate + D-Xylulose 5-phosphate (R01641, EC 2.2.1.1). Catalysed by transketolase: B7C62_06380, B7C62_09840, B7C62_32855.
* D-Ribose 5-phosphate <=> 5-Phospho-alpha-D-ribose 1-diphosphate. ATP + D-Ribose 5-phosphate <=> AMP + 5-Phospho-alpha-D-ribose 1-diphosphate (R01049, EC 2.7.6.1). Catalysed by ribose-phosphate pyrophosphokinase: B7C62_12630.
* D-Ribose 5-phosphate <=> D-Ribulose 5-phosphate (R01056, EC 5.3.1.6). Catalysed by ribose 5-phosphate isomerase B: B7C62_09800.
* D-Glyceraldehyde 3-phosphate + Sedoheptulose 7-phosphate <=> D-Erythrose 4-phosphate + D-Fructose 6-phosphate. Sedoheptulose 7-phosphate + D-Glyceraldehyde 3-phosphate <=> D-Erythrose 4-phosphate + D-Fructose 6-phosphate (R08575, EC 2.2.1.2). Catalysed by transaldolase: B7C62_06385.
* D-Fructose 6-phosphate <=> D-Fructose 1,6-bisphosphate. D-Fructose 1,6-bisphosphate + H2O <=> D-Fructose 6-phosphate + Orthophosphate (R00762, EC 3.1.3.11). Catalysed by fructose-1,6-bisphosphatase II: B7C62_23950.
* D-Fructose 6-phosphate <=> D-Fructose 1,6-bisphosphate. Diphosphate + D-Fructose 6-phosphate <=> Orthophosphate + D-Fructose 1,6-bisphosphate (R00764, EC 2.7.1.90). Catalysed by ATP-dependent phosphofructokinase / diphosphate-dependent phosphofructokinase: B7C62_02785, B7C62_26075.
* NDP-2-amino-4-oxo-2,6-dideoxy-D-galactose <=> NDP-2-amino-2,6-dideoxy-D-galactose (R11433). Catalysed by NDP-hexose 4-ketoreductase: B7C62_24695, B7C62_31120.
* L-2-Aminoadipate <=> 2-Oxoadipate. L-2-Aminoadipate + 2-Oxoglutarate <=> 2-Oxoadipate + L-Glutamate (R01939, EC 2.6.1.39). Catalysed by 2-aminoadipate transaminase: B7C62_11135.
* 2-Oxoadipate <=> Glutaryl-CoA. 2-Oxoadipate + CoA + NAD+ <=> Glutaryl-CoA + CO2 + NADH + H+ (R01933, EC 1.2.1.-). Catalysed by dihydrolipoyl dehydrogenase: B7C62_07665, B7C62_30035.
* Glutaryl-CoA <=> Crotonoyl-CoA. Glutaryl-CoA + Electron-transferring flavoprotein <=> Crotonoyl-CoA + Reduced electron-transferring flavoprotein + CO2 (R02488, EC 1.3.8.6). Catalysed by glutaryl-CoA dehydrogenase: B7C62_05500, B7C62_34595.
* Cephalosporin C <=> (7R)-7-(5-Carboxy-5-oxopentanoyl)aminocephalosporinate. Cephalosporin C + H2O + Oxygen <=> (7R)-7-(5-Carboxy-5-oxopentanoyl)aminocephalosporinate + Ammonia + Hydrogen peroxide (R07400, EC 1.4.3.3). Catalysed by D-amino-acid oxidase: B7C62_32590.
* Indole <=> L-Tryptophan. L-Serine + Indole <=> L-Tryptophan + H2O (R00674, EC 4.2.1.20). Catalysed by tryptophan synthase alpha chain: B7C62_06955; tryptophan synthase beta chain: B7C62_06960.
* L-Arginine <=> Urea + L-Ornithine. L-Arginine + H2O <=> L-Ornithine + Urea (R00551, EC 3.5.3.1). Catalysed by arginase: B7C62_31760.
* L-Arginine <=> L-Citrulline. L-Arginine + H2O <=> L-Citrulline + Ammonia (R00552, EC 3.5.3.6). Catalysed by arginine deiminase: B7C62_26345, B7C62_29155.
* L-Arginine <=> Agmatine. L-Arginine <=> Agmatine + CO2 (R00566, EC 4.1.1.19). Catalysed by arginine decarboxylase: B7C62_02235.
* Agmatine <=> N-Carbamoylputrescine. Agmatine + H2O <=> N-Carbamoylputrescine + Ammonia (R01416, EC 3.5.3.12). Catalysed by agmatine deiminase: B7C62_01120, B7C62_26840.
* Propanoyl-CoA <=> (S)-Methylmalonyl-CoA. ATP + Propanoyl-CoA + HCO3- <=> ADP + Orthophosphate + (S)-Methylmalonyl-CoA (R01859, EC 6.4.1.3). Catalysed by acetyl-CoA/propionyl-CoA/long-chain acyl-CoA carboxylase, biotin carboxylase, biotin carboxyl carrier protein: B7C62_23215; propionyl-CoA/long-chain acyl-CoA carboxylase carboxyl transferase subunit: B7C62_23235; acyl-CoA carboxylase epsilon subunit: B7C62_23230.
* Prephenate <=> 3-(4-Hydroxyphenyl)pyruvate. Prephenate + NAD+ <=> 3-(4-Hydroxyphenyl)pyruvate + CO2 + NADH + H+ (R01728, EC 1.3.1.12). Catalysed by prephenate dehydrogenase: B7C62_05560.
* Isocitrate <=> Oxalosuccinate. Isocitrate + NADP+ <=> Oxalosuccinate + NADPH + H+ (R01899, EC 1.1.1.42). Catalysed by isocitrate dehydrogenase: B7C62_31305.
* Oxalosuccinate <=> 2-Oxoglutarate. Oxalosuccinate <=> 2-Oxoglutarate + CO2 (R00268, EC 1.1.1.42). Catalysed by isocitrate dehydrogenase: B7C62_31305.
* (S)-Malate <=> Fumarate. (S)-Malate <=> Fumarate + H2O (R01082, EC 4.2.1.2). Catalysed by fumarate hydratase, class I: B7C62_23935; fumarate hydratase, class II: aspA (B7C62_23920).
* D-Glucose 1-phosphate <=> alpha-D-Glucose 6-phosphate (R00959, EC 5.4.2.2). Catalysed by phosphoglucomutase: B7C62_00880.
* alpha-D-Glucose 6-phosphate <=> beta-D-Glucose 6-phosphate (R02739, EC 5.3.1.9). Catalysed by glucose-6-phosphate isomerase: B7C62_06425.
* beta-D-Glucose 6-phosphate <=> D-Glucono-1,5-lactone 6-phosphate. beta-D-Glucose 6-phosphate + NADP+ <=> D-Glucono-1,5-lactone 6-phosphate + NADPH + H+ (R02736, EC 1.1.1.363, 1.1.1.49). Catalysed by glucose-6-phosphate 1-dehydrogenase: B7C62_06390.
* D-Glucono-1,5-lactone 6-phosphate <=> 6-Phospho-D-gluconate. D-Glucono-1,5-lactone 6-phosphate + H2O <=> 6-Phospho-D-gluconate (R02035, EC 3.1.1.31). Catalysed by 6-phosphogluconolactonase: B7C62_06400.
* 6-Phospho-D-gluconate <=> D-Ribulose 5-phosphate. 6-Phospho-D-gluconate + NADP+ <=> D-Ribulose 5-phosphate + CO2 + NADPH + H+ (R01528, EC 1.1.1.44). Catalysed by 6-phosphogluconate dehydrogenase: B7C62_17250.
* 6-Phospho-D-gluconate <=> D-Ribulose 5-phosphate. 6-Phospho-D-gluconate + NAD+ <=> D-Ribulose 5-phosphate + CO2 + NADH + H+ (R10221, EC 1.1.1.343). Catalysed by 6-phosphogluconate dehydrogenase: B7C62_17250.
* beta-D-Glucose 6-phosphate <=> D-Glucono-1,5-lactone 6-phosphate. beta-D-Glucose 6-phosphate + NAD+ <=> D-Glucono-1,5-lactone 6-phosphate + NADH + H+ (R10907, EC 1.1.1.363). Catalysed by glucose-6-phosphate 1-dehydrogenase: B7C62_06390.
* alpha-D-Glucose 6-phosphate <=> beta-D-Fructose 6-phosphate (R02740, EC 5.3.1.9). Catalysed by glucose-6-phosphate isomerase: B7C62_06425.
* alpha-D-Glucose 6-phosphate <=> D-Fructose 6-phosphate (R13199, EC 5.3.1.9). Catalysed by glucose-6-phosphate isomerase: B7C62_06425.
* D-Glucose 1-phosphate <=> D-Glucose 6-phosphate (R08639, EC 5.4.2.2). Catalysed by phosphoglucomutase: B7C62_00880.
* D-Glucose 6-phosphate <=> D-Glucose. ATP + D-Glucose <=> ADP + D-Glucose 6-phosphate (R00299, EC 2.7.1.2). Catalysed by glucokinase: B7C62_01800, B7C62_07420, B7C62_19610, B7C62_30765.
* D-Gluconic acid <=> 6-Phospho-D-gluconate. ATP + D-Gluconic acid <=> ADP + 6-Phospho-D-gluconate (R01737, EC 2.7.1.12). Catalysed by gluconokinase: B7C62_05080.
* D-Glucose 6-phosphate <=> D-Fructose 6-phosphate (R00771, EC 5.3.1.9). Catalysed by glucose-6-phosphate isomerase: B7C62_06425.
* D-Glucose 6-phosphate <=> 1D-myo-Inositol 3-phosphate (R07324, EC 5.5.1.4). Catalysed by myo-inositol-1-phosphate synthase: B7C62_17360, B7C62_31935.
* 1D-myo-Inositol 3-phosphate <=> myo-Inositol. 1D-myo-Inositol 3-phosphate + H2O <=> myo-Inositol + Orthophosphate (R01187, EC 3.1.3.25). Catalysed by myo-inositol-1(or 4)-monophosphatase: B7C62_28695.
* myo-Inositol <=> 2,4,6/3,5-Pentahydroxycyclohexanone. myo-Inositol + NAD+ <=> 2,4,6/3,5-Pentahydroxycyclohexanone + NADH + H+ (R01183, EC 1.1.1.18). Catalysed by myo-inositol 2-dehydrogenase / D-chiro-inositol 1-dehydrogenase: B7C62_30740.
* Starch <=> D-Glucose 1-phosphate. Starch + Orthophosphate <=> Amylose + D-Glucose 1-phosphate (R02111, EC 2.4.1.1). Catalysed by glycogen phosphorylase: B7C62_26125; 4-alpha-glucanotransferase: B7C62_09990.
* Starch <=> Maltose + Dextrin. Starch <=> Dextrin + Maltose (R02112, EC 3.2.1.1). Catalysed by alpha-amylase: B7C62_07865; maltose alpha-D-glucosyltransferase / alpha-amylase: B7C62_26115.
* Maltodextrin <=> Maltose. Maltodextrin + H2O <=> Maltose (R11262, EC 3.2.1.1). Catalysed by alpha-amylase: B7C62_07865; maltose alpha-D-glucosyltransferase / alpha-amylase: B7C62_26115.
* L-Homoserine <=> O-Succinyl-L-homoserine. Succinyl-CoA + L-Homoserine <=> CoA + O-Succinyl-L-homoserine (R01777, EC 2.3.1.46). Catalysed by homoserine O-acetyltransferase/O-succinyltransferase: B7C62_01270.
* O-Succinyl-L-homoserine <=> Succinate + L-Cystathionine. O-Succinyl-L-homoserine + L-Cysteine <=> L-Cystathionine + Succinate (R03260, EC 2.5.1.48). Catalysed by cystathionine gamma-synthase: B7C62_23460.
* Succinate <=> Succinyl-CoA. ATP + Succinate + CoA <=> ADP + Orthophosphate + Succinyl-CoA (R00405, EC 6.2.1.5). Catalysed by succinyl-CoA synthetase alpha subunit: B7C62_22670; succinyl-CoA synthetase beta subunit: B7C62_22665.
* Succinate <=> Fumarate. Quinone + Succinate <=> Hydroquinone + Fumarate (R02164, EC 1.3.5.1). Catalysed by succinate dehydrogenase flavoprotein subunit: B7C62_22880, sdhA (B7C62_33715); succinate dehydrogenase iron-sulfur subunit: B7C62_22875, B7C62_33720; succinate dehydrogenase cytochrome b subunit: B7C62_22890, B7C62_33710; succinate dehydrogenase membrane anchor subunit: B7C62_22885.
* L-Threonine <=> Glycine. L-Threonine <=> Glycine + Acetaldehyde (R00751, EC 4.1.2.48). Catalysed by threonine aldolase: B7C62_01845.
* L-Threonine <=> 2-Oxobutanoate. L-Threonine <=> 2-Oxobutanoate + Ammonia (R00996, EC 4.3.1.19). Catalysed by threonine dehydratase: B7C62_23480.
* dTDP-3-amino-2,3,6-trideoxy-4-keto-D-glucose <=> dTDP-3-amino-2,3,6-trideoxy-C-methyl-D-erythro-hexopyranos-4-ulose. dTDP-3-amino-2,3,6-trideoxy-4-keto-D-glucose + S-Adenosyl-L-methionine <=> dTDP-3-amino-2,3,6-trideoxy-C-methyl-D-erythro-hexopyranos-4-ulose + S-Adenosyl-L-homocysteine (R06627). Catalysed by methylation protein EvaC: B7C62_31165.
* gamma-Carotene <=> Chlorobactene. gamma-Carotene + 2 Acceptor <=> Chlorobactene + 2 Reduced acceptor (R07541, EC 1.3.99.39). Catalysed by carotenoid phi-ring synthase / carotenoid chi-ring synthase: B7C62_00145.
* Penicillin <=> 6-Aminopenicillanate. Penicillin + H2O <=> Carboxylate + 6-Aminopenicillanate (R02170, EC 3.5.1.11). Catalysed by penicillin G amidase: B7C62_13170, B7C62_13620.
* Fe-coproporphyrin III <=> Coproporphyrin III. Fe-coproporphyrin III + 2 H+ <=> Coproporphyrin III + Fe2+ (R11329, EC 4.99.1.9). Catalysed by protoporphyrin/coproporphyrin ferrochelatase: B7C62_28690.
* Aminofructose 6-phosphate <=> Iminoerythrose 4-phosphate. Aminofructose 6-phosphate + D-Ribose 5-phosphate <=> Iminoerythrose 4-phosphate + Sedoheptulose 7-phosphate (R06590, EC 2.2.1.1). Catalysed by transketolase: B7C62_06380, B7C62_09840, B7C62_32855.
* AMP <=> ADP. ATP + AMP <=> 2 ADP (R00127, EC 2.7.4.3). Catalysed by adenylate kinase: B7C62_22150.
* IMP <=> 1-(5'-Phosphoribosyl)-5-formamido-4-imidazolecarboxamide. IMP + H2O <=> 1-(5'-Phosphoribosyl)-5-formamido-4-imidazolecarboxamide (R01127, EC 3.5.4.10). Catalysed by phosphoribosylaminoimidazolecarboxamide formyltransferase / IMP cyclohydrolase: B7C62_22695.
* IMP <=> Xanthosine 5'-phosphate. IMP + NAD+ + H2O <=> Xanthosine 5'-phosphate + NADH + H+ (R01130, EC 1.1.1.205). Catalysed by IMP dehydrogenase: B7C62_22495, B7C62_22500.
* Xanthosine 5'-phosphate <=> Xanthine. Xanthosine 5'-phosphate + Diphosphate <=> Xanthine + 5-Phospho-alpha-D-ribose 1-diphosphate (R02142, EC 2.4.2.8). Catalysed by hypoxanthine phosphoribosyltransferase: B7C62_14555.
* Xanthosine 5'-phosphate <=> Xanthosine. Xanthosine 5'-phosphate + H2O <=> Xanthosine + Orthophosphate (R02719, EC 3.1.3.5). Catalysed by 5'-nucleotidase: B7C62_18825; 5'-nucleotidase: B7C62_10955.
* Xanthosine <=> Xanthine. Xanthosine + Orthophosphate <=> Xanthine + alpha-D-Ribose 1-phosphate (R02297, EC 2.4.2.1). Catalysed by purine-nucleoside phosphorylase: B7C62_23190.
* L-Asparagine <=> L-Aspartate. L-Asparagine + H2O <=> L-Aspartate + Ammonia (R00485, EC 3.5.1.1). Catalysed by L-asparaginase: B7C62_03660.
* Sulfate <=> Adenylyl sulfate. ATP + Sulfate <=> Diphosphate + Adenylyl sulfate (R00529, EC 2.7.7.4). Catalysed by sulfate adenylyltransferase subunit 1: B7C62_30175; sulfate adenylyltransferase subunit 2: B7C62_30180.
* L-Asparagine <=> L-Aspartate. ATP + L-Aspartate + L-Glutamine + H2O <=> AMP + Diphosphate + L-Asparagine + L-Glutamate (R00578, EC 6.3.5.4). Catalysed by asparagine synthase (glutamine-hydrolysing): B7C62_19675, B7C62_33370.
* Ethanol <=> Acetaldehyde. Ethanol + NADP+ <=> Acetaldehyde + NADPH + H+ (R00746, EC 1.1.1.2). Catalysed by alcohol dehydrogenase (NADP+): B7C62_00275.
* Ethanol <=> Acetaldehyde. Ethanol + NAD+ <=> Acetaldehyde + NADH + H+ (R00754, EC 1.1.1.1). Catalysed by S-(hydroxymethyl)glutathione dehydrogenase / alcohol dehydrogenase: B7C62_05285, B7C62_08305; alcohol dehydrogenase, propanol-preferring: B7C62_01235.
* 5-Phosphoribosylamine <=> 5-Phospho-alpha-D-ribose 1-diphosphate. 5-Phosphoribosylamine + Diphosphate + L-Glutamate <=> L-Glutamine + 5-Phospho-alpha-D-ribose 1-diphosphate + H2O (R01072, EC 2.4.2.14). Catalysed by amidophosphoribosyltransferase: B7C62_18430.
* L-Leucine <=> 4-Methyl-2-oxopentanoate. L-Leucine + 2-Oxoglutarate <=> 4-Methyl-2-oxopentanoate + L-Glutamate (R01090, EC 2.6.1.42). Catalysed by branched-chain amino acid aminotransferase: B7C62_04270, B7C62_26835.
* Butanoyl-CoA <=> Crotonoyl-CoA. Butanoyl-CoA + FAD <=> FADH2 + Crotonoyl-CoA (R01175, EC 1.3.3.6, 1.3.8.7). Catalysed by acyl-CoA oxidase: B7C62_01315, B7C62_10420; acyl-CoA dehydrogenase: B7C62_02210, B7C62_05130, B7C62_29200, B7C62_29450.
* alpha-D-Glucose <=> beta-D-Glucose (R01602, EC 5.1.3.3). Catalysed by aldose 1-epimerase: B7C62_15530.
* beta-D-Glucose <=> beta-D-Glucose 6-phosphate. ATP + beta-D-Glucose <=> ADP + beta-D-Glucose 6-phosphate (R01600, EC 2.7.1.2). Catalysed by glucokinase: B7C62_01800, B7C62_07420, B7C62_19610, B7C62_30765.
* beta-D-Glucose <=> beta-D-Glucose 6-phosphate. Polyphosphate + beta-D-Glucose <=> Polyphosphate + beta-D-Glucose 6-phosphate (R02187, EC 2.7.1.63). Catalysed by polyphosphate glucokinase: B7C62_23985.
* Apo-[acyl-carrier protein] <=> Acyl-carrier protein. CoA + Apo-[acyl-carrier protein] <=> Adenosine 3',5'-bisphosphate + Acyl-carrier protein (R01625, EC 2.7.8.7). Catalysed by holo-[acyl-carrier protein] synthase: B7C62_22365; enterobactin synthetase component D / holo-[acyl-carrier protein] synthase: B7C62_33900.
* alpha-D-Glucose <=> alpha-D-Glucose 6-phosphate. ATP + alpha-D-Glucose <=> ADP + alpha-D-Glucose 6-phosphate (R01786, EC 2.7.1.2). Catalysed by glucokinase: B7C62_01800, B7C62_07420, B7C62_19610, B7C62_30765.
* (S)-3-Hydroxybutanoyl-CoA <=> Acetoacetyl-CoA. (S)-3-Hydroxybutanoyl-CoA + NAD+ <=> Acetoacetyl-CoA + NADH + H+ (R01975, EC 1.1.1.35). Catalysed by 3-hydroxyacyl-CoA dehydrogenase / enoyl-CoA hydratase / 3-hydroxybutyryl-CoA epimerase: B7C62_32545.
* alpha-D-Glucose <=> alpha-D-Glucose 6-phosphate. Polyphosphate + alpha-D-Glucose <=> Polyphosphate + alpha-D-Glucose 6-phosphate (R02189, EC 2.7.1.63). Catalysed by polyphosphate glucokinase: B7C62_23985.
* N-Acetylornithine <=> N-Acetyl-L-glutamate 5-semialdehyde. N-Acetylornithine + 2-Oxoglutarate <=> N-Acetyl-L-glutamate 5-semialdehyde + L-Glutamate (R02283, EC 2.6.1.11). Catalysed by acetylornithine/N-succinyldiaminopimelate aminotransferase: B7C62_04450.
* Prunasin <=> Mandelonitrile. Prunasin + H2O <=> Mandelonitrile + D-Glucose (R02558, EC 3.2.1.21). Catalysed by beta-glucosidase: B7C62_08840, B7C62_12325, B7C62_20345, B7C62_26895; beta-glucosidase: B7C62_10745, B7C62_19785, B7C62_26890, B7C62_30010, B7C62_33475.
* Long-chain alcohol <=> Wax ester. Long-chain acyl-CoA + Long-chain alcohol <=> CoA + Wax ester (R13459, EC 2.3.1.75). Catalysed by wax synthase / diacylglycerol O-acyltransferase: B7C62_33595.
* Prunasin <=> Amygdalin. Prunasin + D-Glucose <=> Amygdalin + H2O (R02985, EC 3.2.1.21). Catalysed by beta-glucosidase: B7C62_08840, B7C62_12325, B7C62_20345, B7C62_26895; beta-glucosidase: B7C62_10745, B7C62_19785, B7C62_26890, B7C62_30010, B7C62_33475.
* (S)-3-Hydroxybutanoyl-CoA <=> Crotonoyl-CoA. (S)-3-Hydroxybutanoyl-CoA <=> Crotonoyl-CoA + H2O (R03026, EC 4.2.1.17). Catalysed by enoyl-CoA hydratase: B7C62_26215, B7C62_31355; 3-hydroxyacyl-CoA dehydrogenase / enoyl-CoA hydratase / 3-hydroxybutyryl-CoA epimerase: B7C62_32545.
* (S)-2-Methylbutanoyl-CoA <=> 2-Methylbut-2-enoyl-CoA. (S)-2-Methylbutanoyl-CoA + Acceptor <=> 2-Methylbut-2-enoyl-CoA + Reduced acceptor (R03172, EC 1.3.8.5, 1.3.8.7). Catalysed by acyl-CoA dehydrogenase: B7C62_02210, B7C62_05130, B7C62_29200, B7C62_29450; short-chain 2-methylacyl-CoA dehydrogenase: B7C62_10610, B7C62_33350.
* Links (S)-2-Methylbutanoyl-CoA and CoA. (S)-2-Methylbutanoyl-CoA + Enzyme N6-(dihydrolipoyl)lysine <=> CoA + [Dihydrolipoyllysine-residue (2-methylpropanoyl)transferase] S-(2-methylbutanoyl)dihydrolipoyllysine (R03174, EC 2.3.1.168). Catalysed by 2-oxoisovalerate dehydrogenase E2 component (dihydrolipoyl transacylase): B7C62_16570, B7C62_16655.
* 5-Phosphoribosylamine <=> 5'-Phosphoribosylglycinamide. ATP + 5-Phosphoribosylamine + Glycine <=> ADP + Orthophosphate + 5'-Phosphoribosylglycinamide (R04144, EC 6.3.4.13). Catalysed by phosphoribosylamine---glycine ligase: B7C62_18310.
* 5'-Phosphoribosylglycinamide <=> 5'-Phosphoribosyl-N-formylglycinamide. 10-Formyltetrahydrofolate + 5'-Phosphoribosylglycinamide <=> Tetrahydrofolate + 5'-Phosphoribosyl-N-formylglycinamide (R04325, EC 2.1.2.2). Catalysed by phosphoribosylglycinamide formyltransferase 1: B7C62_22690.
* 5'-Phosphoribosyl-N-formylglycinamide <=> 2-(Formamido)-N1-(5'-phosphoribosyl)acetamidine. ATP + 5'-Phosphoribosyl-N-formylglycinamide + L-Glutamine + H2O <=> ADP + Orthophosphate + 2-(Formamido)-N1-(5'-phosphoribosyl)acetamidine + L-Glutamate (R04463, EC 6.3.5.3). Catalysed by phosphoribosylformylglycinamidine synthase subunit PurS: B7C62_18395; phosphoribosylformylglycinamidine synthase subunit PurQ / glutaminase: B7C62_18400; phosphoribosylformylglycinamidine synthase subunit PurL: B7C62_18405.
* 2-(Formamido)-N1-(5'-phosphoribosyl)acetamidine <=> Aminoimidazole ribotide. ATP + 2-(Formamido)-N1-(5'-phosphoribosyl)acetamidine <=> ADP + Orthophosphate + Aminoimidazole ribotide (R04208, EC 6.3.3.1). Catalysed by phosphoribosylformylglycinamidine cyclo-ligase: B7C62_18435.
* Aminoimidazole ribotide <=> 5-Carboxyamino-1-(5-phospho-D-ribosyl)imidazole. ATP + Aminoimidazole ribotide + HCO3- <=> ADP + Orthophosphate + 5-Carboxyamino-1-(5-phospho-D-ribosyl)imidazole (R07404, EC 6.3.4.18). Catalysed by 5-(carboxyamino)imidazole ribonucleotide synthase: B7C62_12145.
* 5-Carboxyamino-1-(5-phospho-D-ribosyl)imidazole <=> 1-(5-Phospho-D-ribosyl)-5-amino-4-imidazolecarboxylate (R07405, EC 5.4.99.18). Catalysed by 5-(carboxyamino)imidazole ribonucleotide mutase: B7C62_12140.
* 1-(5-Phospho-D-ribosyl)-5-amino-4-imidazolecarboxylate <=> 1-(5'-Phosphoribosyl)-5-amino-4-(N-succinocarboxamide)-imidazole. ATP + 1-(5-Phospho-D-ribosyl)-5-amino-4-imidazolecarboxylate + L-Aspartate <=> ADP + Orthophosphate + 1-(5'-Phosphoribosyl)-5-amino-4-(N-succinocarboxamide)-imidazole (R04591, EC 6.3.2.6). Catalysed by phosphoribosylaminoimidazole-succinocarboxamide synthase: B7C62_18350.
* 1-(5'-Phosphoribosyl)-5-amino-4-(N-succinocarboxamide)-imidazole <=> 1-(5'-Phosphoribosyl)-5-amino-4-imidazolecarboxamide. 1-(5'-Phosphoribosyl)-5-amino-4-(N-succinocarboxamide)-imidazole <=> Fumarate + 1-(5'-Phosphoribosyl)-5-amino-4-imidazolecarboxamide (R04559, EC 4.3.2.2). Catalysed by adenylosuccinate lyase: B7C62_02940.
* 1-(5'-Phosphoribosyl)-5-amino-4-imidazolecarboxamide <=> 1-(5'-Phosphoribosyl)-5-formamido-4-imidazolecarboxamide. 10-Formyltetrahydrofolate + 1-(5'-Phosphoribosyl)-5-amino-4-imidazolecarboxamide <=> Tetrahydrofolate + 1-(5'-Phosphoribosyl)-5-formamido-4-imidazolecarboxamide (R04560, EC 2.1.2.3). Catalysed by phosphoribosylaminoimidazolecarboxamide formyltransferase / IMP cyclohydrolase: B7C62_22695.
* (2S,3S)-3-Hydroxy-2-methylbutanoyl-CoA <=> 2-Methylacetoacetyl-CoA. (2S,3S)-3-Hydroxy-2-methylbutanoyl-CoA + NAD+ <=> 2-Methylacetoacetyl-CoA + NADH + H+ (R04203, EC 1.1.1.35). Catalysed by 3-hydroxyacyl-CoA dehydrogenase / enoyl-CoA hydratase / 3-hydroxybutyryl-CoA epimerase: B7C62_32545.
* (2S,3S)-3-Hydroxy-2-methylbutanoyl-CoA <=> 2-Methylbut-2-enoyl-CoA. (2S,3S)-3-Hydroxy-2-methylbutanoyl-CoA <=> 2-Methylbut-2-enoyl-CoA + H2O (R04204, EC 4.2.1.17). Catalysed by enoyl-CoA hydratase: B7C62_26215, B7C62_31355; 3-hydroxyacyl-CoA dehydrogenase / enoyl-CoA hydratase / 3-hydroxybutyryl-CoA epimerase: B7C62_32545.
* 2-Octaprenyl-6-methoxy-1,4-benzoquinone <=> 2-Octaprenyl-3-methyl-6-methoxy-1,4-benzoquinone. 2-Octaprenyl-6-methoxy-1,4-benzoquinone + S-Adenosyl-L-methionine <=> 2-Octaprenyl-3-methyl-6-methoxy-1,4-benzoquinone + S-Adenosyl-L-homocysteine (R04990). Catalysed by demethylmenaquinone methyltransferase / 2-methoxy-6-polyprenyl-1,4-benzoquinol methylase: B7C62_21275.
* Diplopterol <=> Squalene. Squalene + H2O <=> Diplopterol (R07323, EC 4.2.1.129). Catalysed by squalene-hopene/tetraprenyl-beta-curcumene cyclase: B7C62_21470, B7C62_32710.
* Butanoyl-CoA <=> Crotonoyl-CoA. Butanoyl-CoA + NADP+ <=> Crotonoyl-CoA + NADPH + H+ (R09738, EC 1.3.1.86). Catalysed by crotonyl-CoA reductase: B7C62_31670.
* Very-long-chain acyl-CoA <=> Very-long-chain alpha-carboxyacyl-CoA. ATP + Very-long-chain acyl-CoA + HCO3- <=> ADP + Orthophosphate + Very-long-chain alpha-carboxyacyl-CoA (R13256, EC 6.4.1.-). Catalysed by acetyl-CoA/propionyl-CoA/long-chain acyl-CoA carboxylase, biotin carboxylase, biotin carboxyl carrier protein: B7C62_23215; propionyl-CoA/long-chain acyl-CoA carboxylase carboxyl transferase subunit: B7C62_23235; acyl-CoA carboxylase epsilon subunit: B7C62_23230.
* Bilirubin <=> Biliverdin. Bilirubin + Oxidised coenzyme F420-(gamma-Glu)n <=> Biliverdin + Reduced coenzyme F420-(gamma-Glu)n (R12481, EC 1.3.98.-). Catalysed by F420H(2)-dependent biliverdin reductase: B7C62_15600, B7C62_16855.
* Links Very-long-chain acyl-[acyl-carrier protein] and Very-long-chain trans-2-enoyl-[acyl-carrier protein]. Very-long-chain acyl-[acyl-carrier protein] + NAD+ <=> Very-long-chain trans-2-enoyl-[acyl-carrier protein] + NADH + H+ (R13265, EC 1.3.1.118). Catalysed by meromycolic acid enoyl-[acyl-carrier protein] reductase: B7C62_05895.
* UDP-glucose <=> D-Glucose 1-phosphate. UTP + D-Glucose 1-phosphate <=> Diphosphate + UDP-glucose (R00289, EC 2.7.7.9). Catalysed by UTP--glucose-1-phosphate uridylyltransferase: B7C62_13160.
* D-Fructose <=> D-Fructose 6-phosphate. ATP + D-Fructose <=> ADP + D-Fructose 6-phosphate (R00760, EC 2.7.1.4). Catalysed by fructokinase: B7C62_01330.
* Sucrose <=> D-Fructose. Sucrose + H2O <=> D-Fructose + D-Glucose (R00801, EC 3.2.1.20). Catalysed by alpha-glucosidase: B7C62_00340, B7C62_03410, B7C62_07875.
* UDP-glucose <=> alpha,alpha'-Trehalose 6-phosphate. UDP-glucose + alpha-D-Glucose 6-phosphate <=> UDP + alpha,alpha'-Trehalose 6-phosphate (R02737, EC 2.4.1.15). Catalysed by trehalose 6-phosphate synthase: B7C62_19635.
* alpha,alpha'-Trehalose 6-phosphate <=> alpha,alpha-Trehalose. alpha,alpha'-Trehalose 6-phosphate + H2O <=> alpha,alpha-Trehalose + Orthophosphate (R02778, EC 3.1.3.12). Catalysed by trehalose 6-phosphate phosphatase: B7C62_19630.
* (S)-3-Methyl-2-oxopentanoic acid + Enzyme N6-(lipoyl)lysine <=> [Dihydrolipoyllysine-residue (2-methylpropanoyl)transferase] S-(2-methylbutanoyl)dihydrolipoyllysine + CO2 (R04225, EC 1.2.4.4). Catalysed by 2-oxoisovalerate dehydrogenase E1 component subunit alpha: B7C62_16580, B7C62_16665; 2-oxoisovalerate dehydrogenase E1 component subunit beta: B7C62_16575, B7C62_16660.
* Prephytoene diphosphate <=> all-trans-Phytoene + Diphosphate (R07270, EC 2.5.1.32). Catalysed by 15-cis-phytoene synthase: B7C62_00135, B7C62_32695.
* Enzyme N6-(dihydrolipoyl)lysine + NAD+ <=> Enzyme N6-(lipoyl)lysine + NADH + H+ (R07618, EC 1.8.1.4). Catalysed by dihydrolipoyl dehydrogenase: B7C62_07665, B7C62_30035.
* Long-chain acyl-[acyl-carrier protein] + NAD+ <=> Long-chain trans-2-enoyl-[acyl-carrier protein] + NADH + H+ (R13261, EC 1.3.1.118). Catalysed by meromycolic acid enoyl-[acyl-carrier protein] reductase: B7C62_05895.

## Other genes on the map
* B7C62_09145: pyruvate, phosphate dikinase [K01006; EC 2.7.9.1]
* B7C62_29030: pyruvate, phosphate dikinase [K01006; EC 2.7.9.1]
* B7C62_16035: acetylglutamate kinase [K05828; EC 2.7.2.17, 2.7.2.19]
* B7C62_16030: N-acetyl-gamma-glutamyl-phosphate reductase [K05829; EC 1.2.1.103, 1.2.1.106]
* B7C62_01105: L-lysine 6-monooxygenase [K10531; EC 1.14.13.195, 1.14.13.196]
* B7C62_31555: L-lysine 6-monooxygenase [K10531; EC 1.14.13.195, 1.14.13.196]
* B7C62_16095: hydrolase [K12251; EC 3.5.1.53]

This pathway is Biosynthesis of secondary metabolites - Kitasatospora albolonga.
KEGG pathway kab01110

## Modules complete in this genome
* Valine/isoleucine biosynthesis, pyruvate => valine / 2-oxobutanoate => isoleucine (M00019)
* Cysteine biosynthesis, serine => cysteine (M00021)
* Tryptophan biosynthesis, chorismate => tryptophan (M00023)
* Riboflavin biosynthesis, plants and bacteria, GTP => riboflavin/FMN/FAD (M00125)
* C10-C20 isoprenoid biosynthesis, bacteria (M00364)
* C10-C20 isoprenoid biosynthesis, archaea (M00365)
* Histidine biosynthesis, PRPP => histidine (M00026)
* Glyoxylate cycle (M00012)
* Threonine biosynthesis, aspartate => homoserine => threonine (M00018)
* Heme biosynthesis, plants and bacteria, glutamate => heme (M00121)
* Clavaminate biosynthesis, arginine + glyceraldehyde-3P => clavaminate (M00674)
* C5 isoprenoid biosynthesis, non-mevalonate pathway (M00096)
* Lycopene biosynthesis, geranylgeranyl-PP => lycopene (M00097)
* Type II polyketide backbone biosynthesis, acyl-CoA + malonyl-CoA => polyketide (M00778)
* Leucine biosynthesis, 2-oxoisovalerate => 2-oxoisocaproate (M00432)
* Siroheme biosynthesis, glutamyl-tRNA => siroheme (M00846)
* Deferoxamine biosynthesis, lysine => deferoxamine E/B (M01053)
* Ornithine-ammonia cycle (M00978)

## Related pathways
* Glycolysis / Gluconeogenesis; Citrate cycle (TCA cycle); Pentose phosphate pathway; Ascorbate and aldarate metabolism; Mycolic acid biosynthesis; Ubiquinone and other terpenoid-quinone biosynthesis; Arginine biosynthesis; Purine metabolism; Alanine, aspartate and glutamate metabolism; Tetracycline biosynthesis; Glycine, serine and threonine metabolism; Monobactam biosynthesis; Cysteine and methionine metabolism; Valine, leucine and isoleucine degradation; Valine, leucine and isoleucine biosynthesis; Lysine biosynthesis; Penicillin and cephalosporin biosynthesis; Clavulanic acid biosynthesis; Carbapenem biosynthesis; Histidine metabolism; Tryptophan metabolism; Phenylalanine, tyrosine and tryptophan biosynthesis; Novobiocin biosynthesis; Phenazine biosynthesis; Phosphonate and phosphinate metabolism; Cyanoamino acid metabolism; Starch and sucrose metabolism; Streptomycin biosynthesis; Polyketide sugar unit biosynthesis; Acarbose and validamycin biosynthesis; Glycerolipid metabolism; Glycerophospholipid metabolism; alpha-Linolenic acid metabolism; Glyoxylate and dicarboxylate metabolism; Butanoate metabolism; Riboflavin metabolism; Pantothenate and CoA biosynthesis; Porphyrin metabolism; Terpenoid backbone biosynthesis; Carotenoid biosynthesis; Sesquiterpenoid and triterpenoid biosynthesis; Biosynthesis of various siderophores; Biosynthesis of various antibiotics; Biosynthesis of various plant secondary metabolites; Biosynthesis of ansamycins; Type I polyketide structures; Biosynthesis of siderophore group nonribosomal peptides; Biosynthesis of vancomycin group antibiotics; Biosynthesis of type II polyketide backbone; Biosynthesis of type II polyketide products; Biosynthesis of enediyne antibiotics
